1262778.0 (lanl/friendlyNets): Sulfur metabolism
Organism: Clostridium sp. CAG:169
3 reactions and 2 genes.
The model file names no subsystems; reactions are grouped by the subsystem or pathway that their identifiers have in BiGG, VMH, KEGG or MetaCyc, so a group may be only a fragment of its pathway.

reaction | equation | compartment | EC | gene rule | PMID
adenosine 3',5'-bisphosphate,sulfite:oxidized-thioredoxin oxidoreductase (3'-phosphoadenosine-5'-phosphosulfate -forming) | 3-phosphoadenylylsulfate + trdrd => Adenosine 3-5-bisphosphate + H+ + Sulfite + trdox | cytosol | 1.8.4.8 | CDA62367.1 or CDA62533.1 | -
hydrogen-sulfide:NADP+ oxidoreductase | 3 H2O + 3 NADP + H2S => 3 NADPH + 3 H+ + Sulfite | cytosol | 1.8.1.2, 1.8.2.2 | - | -
rxn40040_c0 | 5 H2O + 8 Cytochrome c3+ + H2S2O3 => 2 Sulfate + 11 H+ + 8 Cytochrome c2+ | cytosol | - | - | -

Genes: CDA62367.1, CDA62533.1